One subsystem of AGORA 1.03 Campylobacter jejuni jejuni M1, a genome-scale metabolic model of Campylobacter jejuni jejuni M1: 4 reactions and 5 genes.

1. (5-Glutamyl)-peptide:amino-acid 5-glutamyltransferase
   L-3-Cyanoalanine + L-glutamate(1-) + proton <-> gamma-Glutamyl-beta-cyanoalanine + Water  (cytosol)
   Genes: 645464.7.peg.34

2. (5-Glutamyl)-peptide:amino-acid 5-glutamyltransferase
   L-3-Cyanoalanine + L-glutamate(1-) + 2 proton -> gamma-Glutamyl-3-aminopropiononitrile + carbon dioxide + Water  (cytosol)
   Genes: 645464.7.peg.34

3. Alanyl Aminopeptidase (Cys-Gly), EC 3.4.11.1, 3.4.11.2, 3.4.11.23
   L-cysteinylglycine + Water -> L-cysteine + Glycine  (cytosol)
   Genes: (645464.7.peg.942 or 645464.7.peg.941) or 645464.7.peg.1576 or 645464.7.peg.887

4. Gamma-glutamyltransferase
   L-cysteinylglycine + L-glutamate(1-) -> Reduced glutathione + Water  (cytosol)
   Genes: 645464.7.peg.34

Genes: 645464.7.peg.34, 645464.7.peg.942, 645464.7.peg.941, 645464.7.peg.1576, 645464.7.peg.887

Subsystem: Glutathione metabolism